One subsystem of Lactobacillus salivarius CECT 5713 (Tjmoutinho/Lactobacillus), a genome-scale metabolic model of Ligilactobacillus salivarius CECT 5713: 8 reactions and 8 genes.
The model file names no subsystems; reactions are grouped by the subsystem or pathway that their identifiers have in BiGG, VMH, KEGG or MetaCyc, so a group may be only a fragment of its pathway.

- ATP + Mevalonic acid <=> ADP + H+ + 5-phosphomevalonate in the cytosol. ATP:(R)-mevalonate 5-phosphotransferase (EC 2.7.1.36), encoded by 712961_._3_._peg_._406 or 712961_._3_._peg_._1235.
- ATP + H+ + 5-phosphomevalonate <=> ADP + 5-diphosphomevalonate in the cytosol. ATP:(R)-5-phosphomevalonate phosphotransferase (EC 2.7.4.2), encoded by 712961_._3_._peg_._404.
- ATP + 5-diphosphomevalonate => ADP + Phosphate + CO2 + Isopentenyldiphosphate in the cytosol. ATP:(R)-5-diphosphomevalonate carboxy-lyase (adding ATP; isopentenyl-diphosphate-forming) (EC 4.1.1.33), encoded by 712961_._3_._peg_._405.
- Isopentenyldiphosphate <=> DMAPP in the cytosol. Isopentenyl-diphosphate delta3-delta2-isomerase (EC 5.3.3.2), encoded by 712961_._3_._peg_._403.
- Isopentenyldiphosphate + DMAPP => PPi + H+ + Geranyldiphosphate in the cytosol. Dimethylallyl-diphosphate:isopentenyl-diphosphate (EC 2.5.1.1), encoded by 712961_._3_._peg_._250.
- Isopentenyldiphosphate + Geranyldiphosphate => PPi + H+ + Farnesyldiphosphate in the cytosol. Geranyl-diphosphate:isopentenyl-diphosphate geranyltrans-transferase (EC 2.5.1.10), encoded by 712961_._3_._peg_._250 or 712961_._3_._peg_._250.
- 8 Isopentenyldiphosphate + Farnesyldiphosphate <=> 8 PPi + 8 H+ + Bactoprenyl diphosphate in the cytosol. Undecaprenyl diphosphate synthase (EC 2.5.1.31), encoded by 712961_._3_._peg_._280.
- 2 NAD + CoA + Mevalonic acid <=> 2 NADH + 2 H+ + HMG-CoA in the cytosol. (R)-Mevalonate:NAD+ oxidoreductase (CoA-acetylating) (EC 1.1.1.88), encoded by 712961_._3_._peg_._1730.

Genes: 712961_._3_._peg_._403, 712961_._3_._peg_._405, 712961_._3_._peg_._406, 712961_._3_._peg_._1235, 712961_._3_._peg_._1730, 712961_._3_._peg_._250, 712961_._3_._peg_._404, 712961_._3_._peg_._280

Subsystem: Terpenoid backbone biosynthesis